NT5024 (franciscozorrilla/melanie_screen_GEMs): Energy Metabolism
Organism: an organism or community that the file does not name
13 reactions and 19 genes.
The model file names no subsystems; reactions are grouped by the subsystem or pathway that their identifiers have in BiGG, VMH, KEGG or MetaCyc, so a group may be only a fragment of its pathway.

1. Quinon:iron(III) oxidoreductase
   2 Fe3+ [extracellular space] + Ubiquinol [cytosol] → 2 Fe2+ [extracellular space] + 2 H+ [extracellular space] + Ubiquinone [cytosol]

2. Flavodoxin : nadp reductase
   2 Flavodoxin reduced + H+ + Nicotinamide adenine dinucleotide - reduced + 2 Nicotinamide adenine dinucleotide phosphate ⇌ 2 Flavodoxin semi oxidized + Nicotinamide adenine dinucleotide + 2 Nicotinamide adenine dinucleotide phosphate - reduced  (cytosol)
   Genes: NZ_CP089331_1_788 and NZ_CP089331_1_789

3. Succinate dehydrogenase cytochrome b
   Flavin adenine dinucleotide reduced + Ubiquinone → Flavin adenine dinucleotide oxidized + Ubiquinol  (cytosol)
   Genes: NZ_CP089331_1_435

4. Menaquinone cytochrome oxidoreductase (periplasmic) 3 proton translocated / 2e-
   H+ [cytosol] + Menaquinol 8 [cytosol] + 2 Ferricytochrome c [cytosol] → Menaquinone 8 [cytosol] + 3 H+ [periplasm] + 2 Ferrocytochrome C [cytosol]
   Genes: NZ_CP089331_1_1717 and NZ_CP089331_1_2670

5. Menaquinone:FAD oxidoreductase
   Flavin adenine dinucleotide reduced + Menaquinone 8 → Flavin adenine dinucleotide oxidized + Menaquinol 8  (cytosol)
   Genes: NZ_CP089331_1_1685 or NZ_CP089331_1_2608 or NZ_CP089331_1_2609 or (NZ_CP089331_1_1686 and NZ_CP089331_1_2971)

6. Formate Dehydrogenase (menaquinone-8) (periplasm) 2 protons, EC 1.2.2.1
   3 H+ [cytosol] + Menaquinone 8 [cytosol] + Formate [periplasm] → Menaquinol 8 [cytosol] + CO2 [periplasm] + 2 H+ [periplasm]
   Genes: NZ_CP089331_1_1567 and NZ_CP089331_1_1716 and NZ_CP089331_1_2672

7. Hydrogenase (menaquinone8: 2 protons)
   2 H+ [cytosol] + H2 [cytosol] + Menaquinone 8 [cytosol] → Menaquinol 8 [cytosol] + 2 H+ [extracellular space]
   Genes: NZ_CP089331_1_1191 or NZ_CP089331_1_135 or (NZ_CP089331_1_1191 and NZ_CP089331_1_1192)

8. Ferredoxin : nadp reductase
   H+ + Nicotinamide adenine dinucleotide - reduced + 2 Nicotinamide adenine dinucleotide phosphate + Ferredoxin (reduced form 4:2) → Nicotinamide adenine dinucleotide + 2 Nicotinamide adenine dinucleotide phosphate - reduced + Ferredoxin (oxidized form 4:2)  (cytosol)
   Genes: NZ_CP089331_1_788 and NZ_CP089331_1_789

9. Ferredoxin NADPH linked hydrogenase
   2 H2 + Nicotinamide adenine dinucleotide phosphate + Ferredoxin (oxidized form 4:2) ⇌ 3 H+ + Nicotinamide adenine dinucleotide phosphate - reduced + Ferredoxin (reduced form 4:2)  (cytosol)
   Genes: NZ_CP089331_1_2718

10. Ferredoxin NADH linked hydrogenase
   3 H+ + Nicotinamide adenine dinucleotide - reduced + Ferredoxin (reduced form 4:2) → 2 H2 + Nicotinamide adenine dinucleotide + Ferredoxin (oxidized form 4:2)  (cytosol)
   Genes: NZ_CP089331_1_2718

11. NAD:FAD oxidoreductase
   Flavin adenine dinucleotide reduced + 2 Nicotinamide adenine dinucleotide + Ferredoxin (reduced form 4:2) ⇌ Flavin adenine dinucleotide oxidized + 2 Nicotinamide adenine dinucleotide - reduced + Ferredoxin (oxidized form 4:2)  (cytosol)
   Genes: NZ_CP089331_1_1685 or NZ_CP089331_1_2608 or NZ_CP089331_1_2609 or (NZ_CP089331_1_1686 and NZ_CP089331_1_2971)

12. Rubredoxin oxidoreductase
   Nicotinamide adenine dinucleotide - reduced + 2 Rubredoxin oxidized → H+ + Nicotinamide adenine dinucleotide + 2 Rubredoxin reduced  (cytosol)
   Genes: NZ_CP089331_1_1052

13. Rubredoxin oxygen reductase
   4 H+ + O2 + 4 Rubredoxin reduced → 2 H2O + 4 Rubredoxin oxidized  (cytosol)
   Genes: NZ_CP089331_1_2286 or (NZ_CP089331_1_1052 and NZ_CP089331_1_2286)

Genes: NZ_CP089331_1_1717, NZ_CP089331_1_2670, NZ_CP089331_1_1685, NZ_CP089331_1_2608, NZ_CP089331_1_2609, NZ_CP089331_1_1686, NZ_CP089331_1_2971, NZ_CP089331_1_1567, NZ_CP089331_1_1716, NZ_CP089331_1_2672, NZ_CP089331_1_788, NZ_CP089331_1_789, NZ_CP089331_1_1191, NZ_CP089331_1_135, NZ_CP089331_1_1192, NZ_CP089331_1_2718, NZ_CP089331_1_1052, NZ_CP089331_1_2286, NZ_CP089331_1_435